AGORA2 Moraxella catarrhalis 25240: Transport, periplasmatic
Organism: Moraxella catarrhalis 25240
172 reactions.
Reactions are grouped by the subsystem they have in other AGORA2 strains.

1. meso-2,6-Diaminoheptanedioate diffusion extracellular to periplasm
   meso-2,6-Diaminoheptanedioate [extracellular] <=> meso-2,6-Diaminoheptanedioate [periplasm]

2. M-diaminopimelic acid ABC transport, periplasmatic
   meso-2,6-Diaminoheptanedioate [periplasm] + ATP [cytoplasm] + Water [cytoplasm] => meso-2,6-Diaminoheptanedioate [cytoplasm] + ADP [cytoplasm] + proton [cytoplasm] + hydrogenphosphate [cytoplasm]

3. 2-Hydroxyphenylacetate diffusion extracellular to periplasm
   2-Hydroxyphenylacetate [extracellular] <=> 2-Hydroxyphenylacetate [periplasm]

4. 2-Hydroxyphenylacetate transport in via proton symport reversible, periplasmatic
   2-Hydroxyphenylacetate [periplasm] + proton [periplasm] <=> 2-Hydroxyphenylacetate [cytoplasm] + proton [cytoplasm]

5. acetate diffusion extracellular to periplasm
   Acetate [extracellular] <=> Acetate [periplasm]

6. acetate transporter, periplasmatic
   Acetate [periplasm] <=> Acetate [cytoplasm]

7. Adenosine diffusion extracellular to periplasm
   Adenosine [extracellular] <=> Adenosine [periplasm]

8. Adenosine Transport Cnt3, periplasmatic
   Adenosine [periplasm] + proton [periplasm] <=> Adenosine [cytoplasm] + proton [cytoplasm]

9. 2-Oxoglutarate diffusion extracellular to periplasm
   2-Oxoglutarate [extracellular] <=> 2-Oxoglutarate [periplasm]

10. 2-oxoglutarate reversible transport via symport, periplasmatic
   2-Oxoglutarate [periplasm] + proton [periplasm] <=> 2-Oxoglutarate [cytoplasm] + proton [cytoplasm]

11. L-alanyl-L-aspartate diffusion extracellular to periplasm
   L-alanyl-L-aspartate [extracellular] <=> L-alanyl-L-aspartate [periplasm]

12. L-alanyl-L-aspartate transport via ABC system, periplasmatic
   L-alanyl-L-aspartate [periplasm] + ATP [cytoplasm] + Water [cytoplasm] => ADP [cytoplasm] + L-alanyl-L-aspartate [cytoplasm] + proton [cytoplasm] + hydrogenphosphate [cytoplasm]

13. L-alanyl-L-glutamine diffusion extracellular to periplasm
   L-alanyl-L-glutamine [extracellular] <=> L-alanyl-L-glutamine [periplasm]

14. L-alanyl-L-glutamine transport via ABC system, periplasmatic
   L-alanyl-L-glutamine [periplasm] + ATP [cytoplasm] + Water [cytoplasm] => ADP [cytoplasm] + L-alanyl-L-glutamine [cytoplasm] + proton [cytoplasm] + hydrogenphosphate [cytoplasm]

15. L-alanyl-L-glutamate diffusion extracellular to periplasm
   L-alanyl-L-glutamate [extracellular] <=> L-alanyl-L-glutamate [periplasm]

16. L-alanyl-L-glutamate transport via ABC system, periplasmatic
   L-alanyl-L-glutamate [periplasm] + ATP [cytoplasm] + Water [cytoplasm] => ADP [cytoplasm] + L-alanyl-L-glutamate [cytoplasm] + proton [cytoplasm] + hydrogenphosphate [cytoplasm]

17. L-alanylglycine diffusion extracellular to periplasm
   L-alanylglycine [extracellular] <=> L-alanylglycine [periplasm]

18. L-alanylglycine transport via ABC system, periplasmatic
   L-alanylglycine [periplasm] + ATP [cytoplasm] + Water [cytoplasm] => ADP [cytoplasm] + L-alanylglycine [cytoplasm] + proton [cytoplasm] + hydrogenphosphate [cytoplasm]

19. L-alanyl-L-histidine diffusion extracellular to periplasm
   L-alanyl-L-histidine [extracellular] <=> L-alanyl-L-histidine [periplasm]

20. L-alanyl-L-histidine transport via ABC system, periplasmatic
   L-alanyl-L-histidine [periplasm] + ATP [cytoplasm] + Water [cytoplasm] => ADP [cytoplasm] + L-alanyl-L-histidine [cytoplasm] + proton [cytoplasm] + hydrogenphosphate [cytoplasm]

21. L-alanyl-L-leucine diffusion extracellular to periplasm
   L-alanyl-L-leucine [extracellular] <=> L-alanyl-L-leucine [periplasm]

22. L-alanyl-L-leucine transport via ABC system, periplasmatic
   L-alanyl-L-leucine [periplasm] + ATP [cytoplasm] + Water [cytoplasm] => ADP [cytoplasm] + L-alanyl-L-leucine [cytoplasm] + proton [cytoplasm] + hydrogenphosphate [cytoplasm]

23. L-alanyl-L-threonine diffusion extracellular to periplasm
   L-alanyl-L-threonine [extracellular] <=> L-alanyl-L-threonine [periplasm]

24. L-alanyl-L-threonine transport via ABC system, periplasmatic
   L-alanyl-L-threonine [periplasm] + ATP [cytoplasm] + Water [cytoplasm] => ADP [cytoplasm] + L-alanyl-L-threonine [cytoplasm] + proton [cytoplasm] + hydrogenphosphate [cytoplasm]

25. L-alanine diffusion extracellular to periplasm
   L-alanine [extracellular] <=> L-alanine [periplasm]

26. Alanine-Sodium symporter, periplasmatic
   L-alanine [periplasm] + Sodium [periplasm] <=> L-alanine [cytoplasm] + Sodium [cytoplasm]

27. L-arginine diffusion extracellular to periplasm
   L-arginine [extracellular] <=> L-arginine [periplasm]

28. L-arginine transport via ABC system, periplasmatic, EC 3.6.3.21
   L-arginine [periplasm] + ATP [cytoplasm] + Water [cytoplasm] => ADP [cytoplasm] + L-arginine [cytoplasm] + proton [cytoplasm] + hydrogenphosphate [cytoplasm]

29. L-arganine reversible transport via proton symport, periplasmatic
   L-arginine [periplasm] + proton [periplasm] <=> L-arginine [cytoplasm] + proton [cytoplasm]

30. Arsenobetaine diffusion extracellular to periplasm
   Arsenobetaine [extracellular] <=> Arsenobetaine [periplasm]

31. arsenobetaine transport in via proton symport, periplasmatic
   Arsenobetaine [periplasm] + proton [periplasm] <=> Arsenobetaine [cytoplasm] + proton [cytoplasm]

32. L-asparagine diffusion extracellular to periplasm
   L-asparagine [extracellular] <=> L-asparagine [periplasm]

33. L-asparagine reversible transport via proton symport, periplasmatic
   L-asparagine [periplasm] + proton [periplasm] <=> L-asparagine [cytoplasm] + proton [cytoplasm]

34. calcium(2+) diffusion extracellular to periplasm, EC 3.6.3.8
   calcium(2+) [extracellular] <=> calcium(2+) [periplasm]

35. Calcium transport via proton antiport, irreversible, periplasmatic
   calcium(2+) [periplasm] + proton [cytoplasm] => calcium(2+) [cytoplasm] + proton [periplasm]

36. cadmium transport out via ABC system, periplasmatic
   ATP [cytoplasm] + Cadmium [cytoplasm] + Water [cytoplasm] => ADP [cytoplasm] + Cadmium [periplasm] + proton [cytoplasm] + hydrogenphosphate [cytoplasm]

37. Cadmium diffusion extracellular to periplasm
   Cadmium [extracellular] <=> Cadmium [periplasm]

38. L-cysteinylglycine diffusion extracellular to periplasm
   L-cysteinylglycine [extracellular] <=> L-cysteinylglycine [periplasm]

39. L-cysteinylglycine transport via ABC system, periplasmatic
   ATP [cytoplasm] + L-cysteinylglycine [periplasm] + Water [cytoplasm] => ADP [cytoplasm] + L-cysteinylglycine [cytoplasm] + proton [cytoplasm] + hydrogenphosphate [cytoplasm]

40. Chloride diffusion extracellular to periplasm
   Chloride [extracellular] <=> Chloride [periplasm]

41. Major Facilitator(MFS) TCDB:2.A.1.14.6, periplasmatic
   Chloride [periplasm] <=> Chloride [cytoplasm]

42. carbon dioxide diffusion extracellular to periplasm
   Carbon dioxide [extracellular] <=> Carbon dioxide [periplasm]

43. CO2 Transporter via Diffusion, periplasmatic
   Carbon dioxide [periplasm] <=> Carbon dioxide [cytoplasm]

44. Co2+ diffusion extracellular to periplasm
   Co2+ [extracellular] <=> Co2+ [periplasm]

45. cobalt transport in/out via permease (no H+), periplasmatic
   Co2+ [cytoplasm] <=> Co2+ [periplasm]

46. Cu2+ diffusion extracellular to periplasm
   Cu2+ [extracellular] <=> Cu2+ [periplasm]

47. Copper transport via ABC system, periplasmatic
   ATP [cytoplasm] + Cu2+ [periplasm] + Water [cytoplasm] => ADP [cytoplasm] + Cu2+ [cytoplasm] + proton [cytoplasm] + hydrogenphosphate [cytoplasm]

48. Copper export via ATPase, periplasmatic
   ATP [cytoplasm] + Cu2+ [cytoplasm] + Water [cytoplasm] => ADP [cytoplasm] + Cu2+ [periplasm] + proton [cytoplasm] + hydrogenphosphate [cytoplasm]

49. laurate diffusion extracellular to periplasm
   laurate [extracellular] <=> laurate [periplasm]

50. Fatty acid (dodecanoate) transport via facilitated irreversible diffusion, periplasmatic
   laurate [periplasm] <=> laurate [cytoplasm]

51. Fe2+ diffusion extracellular to periplasm
   Fe2+ [extracellular] <=> Fe2+ [periplasm]

52. iron (II) transport via ABC system, periplasmatic
   ATP [cytoplasm] + Fe2+ [periplasm] + Water [cytoplasm] => ADP [cytoplasm] + Fe2+ [cytoplasm] + proton [cytoplasm] + hydrogenphosphate [cytoplasm]

53. Fe3+ diffusion extracellular to periplasm
   Fe3+ [extracellular] <=> Fe3+ [periplasm]

54. iron (III) transport via ABC system, periplasmatic, EC 3.6.3.30
   ATP [cytoplasm] + Fe3+ [periplasm] + Water [cytoplasm] => ADP [cytoplasm] + Fe3+ [cytoplasm] + proton [cytoplasm] + hydrogenphosphate [cytoplasm]

55. iron III transport, periplasmatic
   Fe3+ [periplasm] => Fe3+ [cytoplasm]

56. Folate diffusion extracellular to periplasm
   Folate [extracellular] <=> Folate [periplasm]

57. FOLt, periplasmatic
   Folate [periplasm] + proton [periplasm] <=> Folate [cytoplasm] + proton [cytoplasm]

58. L-glutamate diffusion extracellular to periplasm
   L-glutamate [extracellular] <=> L-glutamate [periplasm]

59. L-glutamate transport via proton symport, reversible, periplasmatic
   L-glutamate [periplasm] + proton [periplasm] <=> L-glutamate [cytoplasm] + proton [cytoplasm]

60. Major Facilitator (Mfs) Tcdb:2.A.18.6.3, periplasmatic
   L-glutamate [periplasm] + Sodium [periplasm] => L-glutamate [cytoplasm] + Sodium [cytoplasm]

61. Glycyl-L-asparagine diffusion extracellular to periplasm
   Glycyl-L-asparagine [extracellular] <=> Glycyl-L-asparagine [periplasm]

62. Glycyl-L-asparagine transport via ABC system, periplasmatic
   ATP [cytoplasm] + Glycyl-L-asparagine [periplasm] + Water [cytoplasm] => ADP [cytoplasm] + Glycyl-L-asparagine [cytoplasm] + proton [cytoplasm] + hydrogenphosphate [cytoplasm]

63. Glycyl-L-aspartate diffusion extracellular to periplasm
   Glycyl-L-aspartate [extracellular] <=> Glycyl-L-aspartate [periplasm]

64. Glycyl-L-aspartate transport via ABC system, periplasmatic
   ATP [cytoplasm] + Glycyl-L-aspartate [periplasm] + Water [cytoplasm] => ADP [cytoplasm] + Glycyl-L-aspartate [cytoplasm] + proton [cytoplasm] + hydrogenphosphate [cytoplasm]

65. glycine betaine diffusion extracellular to periplasm
   glycine betaine [extracellular] <=> glycine betaine [periplasm]

66. Glycine betaine transport via proton symport, reversible, periplasmatic
   glycine betaine [periplasm] + proton [periplasm] <=> glycine betaine [cytoplasm] + proton [cytoplasm]

67. Gly-Cys diffusion extracellular to periplasm
   Gly-Cys [extracellular] <=> Gly-Cys [periplasm]

68. Gly-Cys ABC transporter, periplasmatic
   ATP [cytoplasm] + Gly-Cys [periplasm] + Water [cytoplasm] => ADP [cytoplasm] + Gly-Cys [cytoplasm] + proton [cytoplasm] + hydrogenphosphate [cytoplasm]

69. Glycyl-L-glutamine diffusion extracellular to periplasm
   Glycyl-L-glutamine [extracellular] <=> Glycyl-L-glutamine [periplasm]

70. Glycyl-L-glutamine transport via ABC system, periplasmatic
   ATP [cytoplasm] + Glycyl-L-glutamine [periplasm] + Water [cytoplasm] => ADP [cytoplasm] + Glycyl-L-glutamine [cytoplasm] + proton [cytoplasm] + hydrogenphosphate [cytoplasm]

71. Glycyl-L-glutamate diffusion extracellular to periplasm
   Glycyl-L-glutamate [extracellular] <=> Glycyl-L-glutamate [periplasm]

72. Glycyl-L-glutamate transport via ABC system, periplasmatic
   ATP [cytoplasm] + Glycyl-L-glutamate [periplasm] + Water [cytoplasm] => ADP [cytoplasm] + Glycyl-L-glutamate [cytoplasm] + proton [cytoplasm] + hydrogenphosphate [cytoplasm]

73. Glycylleucine diffusion extracellular to periplasm
   Glycylleucine [extracellular] <=> Glycylleucine [periplasm]

74. Transport of Glycylleucine by the Apical Pept1 Amino Acid Transporters, periplasmatic
   Glycylleucine [periplasm] + proton [periplasm] => Glycylleucine [cytoplasm] + proton [cytoplasm]

75. Glycyl-L-methionine diffusion extracellular to periplasm
   Glycyl-L-methionine [extracellular] <=> Glycyl-L-methionine [periplasm]

76. Glycyl-L-methionine transport via ABC system, periplasmatic
   ATP [cytoplasm] + Glycyl-L-methionine [periplasm] + Water [cytoplasm] => ADP [cytoplasm] + Glycyl-L-methionine [cytoplasm] + proton [cytoplasm] + hydrogenphosphate [cytoplasm]

77. Glycylphenylalanine diffusion extracellular to periplasm
   Glycylphenylalanine [extracellular] <=> Glycylphenylalanine [periplasm]

78. Glycyl-L-phenylalanine transport via ABC system, periplasmatic
   ATP [cytoplasm] + Glycylphenylalanine [periplasm] + Water [cytoplasm] => ADP [cytoplasm] + Glycylphenylalanine [cytoplasm] + proton [cytoplasm] + hydrogenphosphate [cytoplasm]

79. Glycylproline diffusion extracellular to periplasm
   Glycylproline [extracellular] <=> Glycylproline [periplasm]

80. Glycyl-L-proline transport via ABC system, periplasmatic
   ATP [cytoplasm] + Glycylproline [periplasm] + Water [cytoplasm] => ADP [cytoplasm] + Glycylproline [cytoplasm] + proton [cytoplasm] + hydrogenphosphate [cytoplasm]

81. Glycyl-L-tyrosine diffusion extracellular to periplasm
   Glycyl-L-tyrosine [extracellular] <=> Glycyl-L-tyrosine [periplasm]

82. Glycyl-L-tyrosine transport via ABC system, periplasmatic
   ATP [cytoplasm] + Glycyl-L-tyrosine [periplasm] + Water [cytoplasm] => ADP [cytoplasm] + Glycyl-L-tyrosine [cytoplasm] + proton [cytoplasm] + hydrogenphosphate [cytoplasm]

83. Water diffusion extracellular to periplasm
   Water [extracellular] <=> Water [periplasm]

84. H2O Transport via Diffusion, periplasmatic
   Water [periplasm] <=> Water [cytoplasm]

85. Mercury (Hg+2) ABC transporter, periplasmatic
   ATP [cytoplasm] + Water [cytoplasm] + Hg2+ [cytoplasm] => ADP [cytoplasm] + proton [cytoplasm] + Hg2+ [periplasm] + hydrogenphosphate [cytoplasm]

86. Hg2+ diffusion extracellular to periplasm
   Hg2+ [extracellular] <=> Hg2+ [periplasm]

87. L-histidine diffusion extracellular to periplasm
   L-histidine [extracellular] <=> L-histidine [periplasm]

88. L-histidine transport via ABC system, periplasmatic, EC 3.6.3.21
   ATP [cytoplasm] + Water [cytoplasm] + L-histidine [periplasm] => ADP [cytoplasm] + proton [cytoplasm] + L-histidine [cytoplasm] + hydrogenphosphate [cytoplasm]

89. proton diffusion extracellular to periplasm
   proton [extracellular] <=> proton [periplasm]

90. potassium diffusion extracellular to periplasm
   potassium [extracellular] <=> potassium [periplasm]

91. potassium transport via uniport reversible (facilitated diffusion), periplasmatic
   potassium [periplasm] <=> potassium [cytoplasm]

92. L-lactate diffusion extracellular to periplasm
   L-lactate [extracellular] <=> L-lactate [periplasm]

93. L-Lactate Reversible Transport via Proton Symport, periplasmatic
   proton [periplasm] + L-lactate [periplasm] <=> proton [cytoplasm] + L-lactate [cytoplasm]

94. L-leucine diffusion extracellular to periplasm
   L-leucine [extracellular] <=> L-leucine [periplasm]

95. L-leucine reversible transport via proton symport, periplasmatic
   proton [periplasm] + L-leucine [periplasm] <=> proton [cytoplasm] + L-leucine [cytoplasm]

96. (S)-malate(2-) diffusion extracellular to periplasm
   L-malate [extracellular] <=> L-malate [periplasm]

97. na1[c]/malate symporter, periplasmatic
   L-malate [periplasm] + Sodium [periplasm] <=> L-malate [cytoplasm] + Sodium [cytoplasm]

98. L-malate reversible transport via proton symport, periplasmatic
   proton [periplasm] + L-malate [periplasm] <=> proton [cytoplasm] + L-malate [cytoplasm]

99. L-methionyl-L-alanine diffusion extracellular to periplasm
   L-methionyl-L-alanine [extracellular] <=> L-methionyl-L-alanine [periplasm]

100. L-methionyl-L-alanine transport via ABC system, periplasmatic
   ATP [cytoplasm] + Water [cytoplasm] + L-methionyl-L-alanine [periplasm] => ADP [cytoplasm] + proton [cytoplasm] + L-methionyl-L-alanine [cytoplasm] + hydrogenphosphate [cytoplasm]

101. L-methionine-R-sulfoxide diffusion extracellular to periplasm
   L-methionine-R-sulfoxide [extracellular] <=> L-methionine-R-sulfoxide [periplasm]

102. L-methionine R-oxide transport via ABC system, periplasmatic
   ATP [cytoplasm] + Water [cytoplasm] + L-methionine-R-sulfoxide [periplasm] => ADP [cytoplasm] + proton [cytoplasm] + L-methionine-R-sulfoxide [cytoplasm] + hydrogenphosphate [cytoplasm]

103. L-Methionine Sulfoxide diffusion extracellular to periplasm
   L-Methionine Sulfoxide [extracellular] <=> L-Methionine Sulfoxide [periplasm]

104. L-methionine S-oxide transport via ABC system, periplasmatic
   ATP [cytoplasm] + Water [cytoplasm] + L-Methionine Sulfoxide [periplasm] => ADP [cytoplasm] + proton [cytoplasm] + L-Methionine Sulfoxide [cytoplasm] + hydrogenphosphate [cytoplasm]

105. D-Methionine diffusion extracellular to periplasm
   D-Methionine [extracellular] <=> D-Methionine [periplasm]

106. D-methionine transport via ABC system, periplasmatic
   ATP [cytoplasm] + Water [cytoplasm] + D-Methionine [periplasm] => ADP [cytoplasm] + proton [cytoplasm] + D-Methionine [cytoplasm] + hydrogenphosphate [cytoplasm]

107. L-methionine diffusion extracellular to periplasm
   L-methionine [extracellular] <=> L-methionine [periplasm]

108. L-methionine transport via ABC system, periplasmatic
   ATP [cytoplasm] + Water [cytoplasm] + L-methionine [periplasm] => ADP [cytoplasm] + proton [cytoplasm] + L-methionine [cytoplasm] + hydrogenphosphate [cytoplasm]

109. magnesium diffusion extracellular to periplasm
   magnesium [extracellular] <=> magnesium [periplasm]

110. magnesium transport via ABC system, periplasmatic
   ATP [cytoplasm] + Water [cytoplasm] + magnesium [periplasm] => ADP [cytoplasm] + proton [cytoplasm] + magnesium [cytoplasm] + hydrogenphosphate [cytoplasm]

111. magnesium transport in/out via permease (no H+), periplasmatic
   magnesium [cytoplasm] <=> magnesium [periplasm]

112. Mn2+ diffusion extracellular to periplasm
   Mn2+ [extracellular] <=> Mn2+ [periplasm]

113. manganese transport via ABC system, periplasmatic
   ATP [cytoplasm] + Water [cytoplasm] + Mn2+ [periplasm] => ADP [cytoplasm] + proton [cytoplasm] + Mn2+ [cytoplasm] + hydrogenphosphate [cytoplasm]

114. Menaquinone 7 diffusion extracellular to periplasm
   Menaquinone 7 [extracellular] <=> Menaquinone 7 [periplasm]

115. Menaquinone secretion (menaquinone 7), periplasmatic
   Menaquinone 7 [periplasm] => Menaquinone 7 [cytoplasm]

116. Nitrous oxide diffusion extracellular to periplasm
   Nitrous oxide [extracellular] <=> Nitrous oxide [periplasm]

117. Sodium diffusion extracellular to periplasm
   Sodium [extracellular] <=> Sodium [periplasm]

118. sodium transport out via proton antiport, periplasmatic
   proton [periplasm] + Sodium [cytoplasm] => proton [cytoplasm] + Sodium [periplasm]

119. Transport of Ammonium ion, periplasmatic
   Ammonium [periplasm] <=> Ammonium [cytoplasm]

120. Ammonium diffusion extracellular to periplasm
   Ammonium [extracellular] <=> Ammonium [periplasm]

121. NMN diffusion extracellular to periplasm
   NMN [extracellular] <=> NMN [periplasm]

122. NMN permease, periplasmatic
   NMN [periplasm] => NMN [cytoplasm]

123. Nitrite diffusion extracellular to periplasm
   Nitrite [extracellular] <=> Nitrite [periplasm]

124. nitrite transport in via proton symport, reversible, periplasmatic
   proton [periplasm] + Nitrite [periplasm] <=> proton [cytoplasm] + Nitrite [cytoplasm]

125. Nitrate diffusion extracellular to periplasm
   Nitrate [extracellular] <=> Nitrate [periplasm]

126. nitrate transport via ABC system, periplasmatic, EC 3.6.3.26
   ATP [cytoplasm] + Water [cytoplasm] + Nitrate [periplasm] => ADP [cytoplasm] + proton [cytoplasm] + Nitrate [cytoplasm] + hydrogenphosphate [cytoplasm]

127. nitrate transport in via proton symport, periplasmatic
   proton [periplasm] + Nitrate [periplasm] => proton [cytoplasm] + Nitrate [cytoplasm]

128. Nitric oxide diffusion extracellular to periplasm
   Nitric oxide [extracellular] <=> Nitric oxide [periplasm]

129. O2 transport in via diffusion, periplasmatic
   O2 [periplasm] => O2 [cytoplasm]

130. O2 diffusion extracellular to periplasm
   O2 [extracellular] <=> O2 [periplasm]

131. octadecanoate (n-C18:0) diffusion extracellular to periplasm
   octadecanoate (n-C18:0) [extracellular] <=> octadecanoate (n-C18:0) [periplasm]

132. Octadecanoate transport via proton symport, periplasmatic
   proton [periplasm] + octadecanoate (n-C18:0) [periplasm] => proton [cytoplasm] + octadecanoate (n-C18:0) [cytoplasm]

133. Oxalate secretion by diffusion, periplasmatic
   oxalate(2-) [cytoplasm] => oxalate(2-) [periplasm]

134. oxalate(2-) diffusion extracellular to periplasm
   oxalate(2-) [extracellular] <=> oxalate(2-) [periplasm]

135. Lead diffusion extracellular to periplasm
   Lead [extracellular] <=> Lead [periplasm]

136. Lead (Pb+2) ABC transporter, periplasmatic
   ATP [cytoplasm] + Water [cytoplasm] + Lead [cytoplasm] => ADP [cytoplasm] + proton [cytoplasm] + Lead [periplasm] + hydrogenphosphate [cytoplasm]

137. Protoheme diffusion extracellular to periplasm
   Protoheme [extracellular] <=> Protoheme [periplasm]

138. Heme transport via ABC system, periplasmatic
   ATP [cytoplasm] + Water [cytoplasm] + Protoheme [periplasm] => ADP [cytoplasm] + proton [cytoplasm] + Protoheme [cytoplasm] + hydrogenphosphate [cytoplasm]

139. L-phenylalanine diffusion extracellular to periplasm
   L-phenylalanine [extracellular] <=> L-phenylalanine [periplasm]

140. L-phenylalanine reversible transport via proton symport, periplasmatic
   proton [periplasm] + L-phenylalanine [periplasm] <=> proton [cytoplasm] + L-phenylalanine [cytoplasm]

141. phosphate transport via ABC system, periplasmatic
   ATP [cytoplasm] + Water [cytoplasm] + hydrogenphosphate [periplasm] => ADP [cytoplasm] + proton [cytoplasm] + 2 hydrogenphosphate [cytoplasm]

142. Transport of Orthophosphate, periplasmatic
   proton [periplasm] + hydrogenphosphate [periplasm] <=> proton [cytoplasm] + hydrogenphosphate [cytoplasm]

143. hydrogenphosphate diffusion extracellular to periplasm
   hydrogenphosphate [extracellular] <=> hydrogenphosphate [periplasm]

144. Diphosphate export via proton symport, periplasmatic
   proton [cytoplasm] + Diphosphate [cytoplasm] => proton [periplasm] + Diphosphate [periplasm]

145. Diphosphate diffusion extracellular to periplasm
   Diphosphate [extracellular] <=> Diphosphate [periplasm]

146. L-proline diffusion extracellular to periplasm
   L-proline [extracellular] <=> L-proline [periplasm]

147. proline transporter, periplasmatic
   Sodium [periplasm] + L-proline [periplasm] <=> Sodium [cytoplasm] + L-proline [cytoplasm]

148. Putrescine diffusion extracellular to periplasm
   Putrescine [extracellular] <=> Putrescine [periplasm]

149. Putrescine-ABC transport, periplasmatic, EC 3.6.3.31
   ATP [cytoplasm] + Water [cytoplasm] + Putrescine [periplasm] => ADP [cytoplasm] + proton [cytoplasm] + hydrogenphosphate [cytoplasm] + Putrescine [cytoplasm]

150. Riboflavin diffusion extracellular to periplasm
   Riboflavin [extracellular] <=> Riboflavin [periplasm]

151. riboflavin transport in via proton symport reversible, periplasmatic
   proton [periplasm] + Riboflavin [periplasm] <=> proton [cytoplasm] + Riboflavin [cytoplasm]

152. L-serine diffusion extracellular to periplasm
   L-serine [extracellular] <=> L-serine [periplasm]

153. L-serine reversible transport via proton symport, periplasmatic
   proton [periplasm] + L-serine [periplasm] <=> proton [cytoplasm] + L-serine [cytoplasm]

154. sulfate diffusion extracellular to periplasm
   sulfate [extracellular] <=> sulfate [periplasm]

155. sulfate transport in via proton symport, periplasmatic
   proton [periplasm] + sulfate [periplasm] <=> proton [cytoplasm] + sulfate [cytoplasm]

156. sulfate transport via ABC system, periplasmatic, EC 3.6.3.25
   ATP [cytoplasm] + Water [cytoplasm] + sulfate [periplasm] => ADP [cytoplasm] + proton [cytoplasm] + hydrogenphosphate [cytoplasm] + sulfate [cytoplasm]

157. Spermidine diffusion extracellular to periplasm
   Spermidine [extracellular] <=> Spermidine [periplasm]

158. spermidine transport via ABC system, periplasmatic, EC 3.6.3.31
   ATP [cytoplasm] + Water [cytoplasm] + Spermidine [periplasm] => ADP [cytoplasm] + proton [cytoplasm] + hydrogenphosphate [cytoplasm] + Spermidine [cytoplasm]

159. Succinate diffusion extracellular to periplasm
   Succinate [extracellular] <=> Succinate [periplasm]

160. succinate transport via proton symport, periplasmatic
   proton [periplasm] + Succinate [periplasm] <=> proton [cytoplasm] + Succinate [cytoplasm]

161. Thiamin diffusion extracellular to periplasm
   Thiamin [extracellular] <=> Thiamin [periplasm]

162. thiamine transport via ABC system, periplasmatic
   ATP [cytoplasm] + Water [cytoplasm] + Thiamin [periplasm] => ADP [cytoplasm] + proton [cytoplasm] + hydrogenphosphate [cytoplasm] + Thiamin [cytoplasm]

163. thiosulfate(2-) diffusion extracellular to periplasm
   thiosulfate(2-) [extracellular] <=> thiosulfate(2-) [periplasm]

164. thiosulfate transport via ABC system, periplasmatic, EC 3.6.3.25
   ATP [cytoplasm] + Water [cytoplasm] + thiosulfate(2-) [periplasm] => ADP [cytoplasm] + proton [cytoplasm] + hydrogenphosphate [cytoplasm] + thiosulfate(2-) [cytoplasm]

165. tetradecanoate (n-C14:0) diffusion extracellular to periplasm
   tetradecanoate (n-C14:0) [extracellular] <=> tetradecanoate (n-C14:0) [periplasm]

166. Tetradecanoate transport via proton symport, periplasmatic
   proton [periplasm] + tetradecanoate (n-C14:0) [periplasm] => proton [cytoplasm] + tetradecanoate (n-C14:0) [cytoplasm]

167. L-tyrosine diffusion extracellular to periplasm
   L-tyrosine [extracellular] <=> L-tyrosine [periplasm]

168. L-tyrosine reversible transport via proton symport, periplasmatic
   proton [periplasm] + L-tyrosine [periplasm] <=> proton [cytoplasm] + L-tyrosine [cytoplasm]

169. uracil diffusion extracellular to periplasm
   uracil [extracellular] <=> uracil [periplasm]

170. uracil transport in via proton symport reversible, periplasmatic
   proton [periplasm] + uracil [periplasm] <=> proton [cytoplasm] + uracil [cytoplasm]

171. Zinc diffusion extracellular to periplasm
   Zinc [extracellular] <=> Zinc [periplasm]

172. zinc transport via ABC system, periplasmatic, EC 3.6.3.5
   ATP [cytoplasm] + Water [cytoplasm] + Zinc [periplasm] => ADP [cytoplasm] + proton [cytoplasm] + hydrogenphosphate [cytoplasm] + Zinc [cytoplasm]